Organism: Bos taurus
Category: Metabolic
Propagated by homology from PW035928

## Summary
A triglyceride (TG, triacylglycerol, TAG, or triacylglyceride) is an ester derived from glycerol and three fatty acids. Triglycerides are the main constituents of body fat in humans and other animals, as well as vegetable fat. They are also present in the blood to enable the bidirectional transference of adipose fat and blood glucose from the liver, and are a major component of human skin oils. (Wikipedia) De novo biosynthesis of triglycerides is also known as the phosphatidic acid pathway, and it is mainly associated with the liver and adipose tissue. All membrane-localized enzymes are coloured dark green in the image. First, dihydroxyacetone phosphate (or glycerone phosphate) from glycolysis is used by the cytosolic enzyme glycerol-3-phosphate dehydrogenase [NAD(+)] to synthesize sn-glycerol 3-phosphate. Second, the mitochondrial outer membrane enzyme glycerol-3-phosphate acyltransferase esterifies an acyl-group to the sn-1 position of sn-glycerol 3-phosphate to form 1-acyl-sn-glycerol 3-phosphate (lysophosphatidic acid or LPA). The next three steps are localized to the endoplasmic reticulum membrane. The enzyme 1-acyl-sn-glycerol-3-phosphate acyltransferase converts LPA into phosphatidic acid (1,2-diacyl-sn-glycerol 3-phosphate) by esterifying an acyl-group to the sn-2 position of the glycerol backbone. Next, magnesium-dependent phosphatidate phosphatase catalyzes the conversion of phosphatidic acid into diacylglycerol. Last, the enzyme diacylglycerol O-acyltransferase synthesizes triacylglycerol from diacylglycerol and a fatty acyl-CoA.

## Proteins
Glycerol-3-phosphate dehydrogenase [NAD(+)], cytoplasmic (GPD1, Q5EA88)

## Metabolites
Coenzyme A; DG(20:3(8Z,11Z,14Z)/18:1(9Z)/0:0); Dihomo-γ-Linolenoyl-CoA; Dihydroxyacetone phosphate; Eicosapentaenoyl-CoA; Glycerol 3-phosphate; Hydrogen Ion; LysoPA(20:3(8Z,11Z,14Z)/0:0); NAD; NADH; Oleoyl-CoA; PA(20:3(8Z,11Z,14Z)/18:1(9Z)); Phosphate; TG(20:3(8Z,11Z,14Z)/18:1(9Z)/20:5(5Z,8Z,11Z,14Z,17Z)); Water

## Reactions among these elements
1. Dihydroxyacetone phosphate + NADH => Glycerol 3-phosphate + NAD; catalyst: Glycerol-3-phosphate dehydrogenase [NAD(+)], cytoplasmic (GPD1)
2. Dihomo-γ-Linolenoyl-CoA + Glycerol 3-phosphate => Coenzyme A + LysoPA(20:3(8Z,11Z,14Z)/0:0); catalyst: Glycerol-3-phosphate acyltransferase (GNPAT)
3. LysoPA(20:3(8Z,11Z,14Z)/0:0) + Oleoyl-CoA => Coenzyme A + PA(20:3(8Z,11Z,14Z)/18:1(9Z)); catalyst: 1-Acyl-sn-glycerol-3-phosphate acyltransferase
4. PA(20:3(8Z,11Z,14Z)/18:1(9Z)) + Water => DG(20:3(8Z,11Z,14Z)/18:1(9Z)/0:0) + Phosphate; catalyst: Phosphatidate phosphatase
5. DG(20:3(8Z,11Z,14Z)/18:1(9Z)/0:0) + Eicosapentaenoyl-CoA => TG(20:3(8Z,11Z,14Z)/18:1(9Z)/20:5(5Z,8Z,11Z,14Z,17Z)) + Coenzyme A; catalyst: Diacylglycerol O-acyltransferase

Pathway: De Novo Triacylglycerol Biosynthesis TG(20:3(8Z,11Z,14Z)/18:1(9Z)/20:5(5Z,8Z,11Z,14Z,17Z)) (PW162259)